Bifidobacterium longum NCC2705 (yash-yadav-official/Community_FastSL): Arginine and proline metabolism
Organism: Bifidobacterium longum NCC2705
11 reactions and 15 genes.

- N(2)-acetyl-L-ornithine + Carbamoyl phosphate => N-Acetyl-L-citrulline + phosphate in the cytoplasm. N-acetylornithine carbamoyltransferase (EC 2.1.3.9), encoded by 206672.9.peg.767.
- trans-Aconitate + S-Adenosyl-L-methionine => E-3-carboxy-2-pentenedioate 6-methyl ester + S-Adenosyl-L-homocysteine in the cytoplasm. Trans-aconitate methyltransferase (EC 2.1.1.144), encoded by 206672.9.peg.65.
- N(2)-acetyl-L-ornithine + 2-Oxoglutarate <=> 2-acetamido-5-oxopentanoate + L-glutamate(1-) in the cytoplasm. acetylornithine transaminase (EC 2.6.1.11), encoded by 206672.9.peg.768.
- ATP + L-glutamate(1-) => ADP + L-Glutamate 5-phosphate in the cytoplasm. glutamate 5-kinase (EC 2.7.2.11), encoded by 206672.9.peg.1572.
- L-Glutamate 5-phosphate + H+ + NADPH <=> L-Glutamate 5-semialdehyde + NADP+ + phosphate in the cytoplasm. Glutamate-5-semialdehyde dehydrogenase, reversible (EC 1.2.1.41), encoded by 206672.9.peg.738.
- N(2)-acetyl-L-ornithine + L-glutamate(1-) <=> N-acetyl-L-glutamate(2-) + Ornithine in the cytoplasm. ornithine transacetylase (EC 2.3.1.35), encoded by 206672.9.peg.570 or 206672.9.peg.770 or 206672.9.peg.779.
- N-acetyl-L-glutamate(2-) + ATP => N-acetyl-L-gamma-glutamyl phosphate(3-) + ADP in the cytoplasm. acetylglutamate kinase (EC 2.7.2.8), encoded by 206672.9.peg.769.
- 2-Oxoglutarate + erythro-4-hydroxy-L-glutamate(1-) => 4-hydroxy-2-oxoglutarate(2-) + L-glutamate(1-) in the cytoplasm. L-Erythro-4-Hydroxyglutamate:2-Oxoglutarate Aminotransferase (EC 2.6.1.1), encoded by 206672.9.peg.1361 or 206672.9.peg.1573 or 206672.9.peg.1797 or 206672.9.peg.484.
- 5-Methylthioadenosine + H2O => 5-Methylthio-D-ribose + Adenine in the cytoplasm. methylthioadenosine nucleosidase (EC 3.2.2.16), encoded by 206672.9.peg.1056.
- NADP+ + L-proline <=> 1-Pyrroline-5-carboxylate + 2 H+ + NADPH in the cytoplasm. L-ProlineNADP+ 5-oxidoreductase (EC 1.5.1.2), encoded by 206672.9.peg.628.
- NAD+ + L-proline => 1-Pyrroline-5-carboxylate + 2 H+ + NADH in the cytoplasm. L-ProlineNAD+ 5-Oxidoreductase (EC 1.5.1.2, 1.5.99.8), encoded by 206672.9.peg.628.